Valine, leucine and isoleucine biosynthesis in Methanoculleus marisnigri (strain ATCC 35101 / DSM 1498 / JR1)
Subsystem of Path2Models BMID000000141782, a genome-scale metabolic model of Methanoculleus marisnigri (strain ATCC 35101 / DSM 1498 / JR1). It holds 24 reactions and 23 genes.
The model assigns no subsystems; reactions are grouped by the KEGG pathway of their KEGG reaction, so a group may be only a fragment of its pathway. Arrows are two-way because the pipeline did not curate directions.

- H2O + citraconate(2-) <-> D-erythro-3-methylmalate(2-) in the intracellular. R03898 (EC 4.2.1.35), encoded by MEMAR_RS03110 or MEMAR_RS03115 or MEMAR_RS09620.
- NADH(2-) + CO(2) + 2-oxobutanoate <-> D-erythro-3-methylmalate(2-) + NAD(+) in the intracellular. (2R,3S)-3-methylmalate:NAD+ oxidoreductase (EC 1.1.1.85, 1.1.1.n5), encoded by MEMAR_RS09610.
- H(+) + NADH(2-) + (2S)-2-isopropyl-3-oxosuccinate(2-) <-> NAD(+) + (2R,3S)-3-isopropylmalate(2-) in the intracellular. 3-Isopropylmalate:NAD+ oxidoreductase (EC 1.1.1.85), encoded by MEMAR_RS09610 or MetaCyc_GH7L_650_MONOMER or MetaCyc_GH7L_1992_MONOMER.
- (2R,3S)-3-isopropylmalate(2-) <-> 2-isopropylmaleate(2-) + H2O in the intracellular. 3-Isopropylmalate hydro-lyase (EC 4.2.1.33), encoded by MEMAR_RS03110 or MEMAR_RS03115 or MEMAR_RS09620 or MetaCyc_GH7L_648_MONOMER or MetaCyc_GH7L_1993_MONOMER or MetaCyc_GH7L_647_MONOMER or MetaCyc_GH7L_1994_MONOMER.
- (2S)-2-isopropylmalate(2-) <-> 2-isopropylmaleate(2-) + H2O in the intracellular. 2-Isopropylmalate hydro-lyase (EC 4.2.1.33), encoded by MEMAR_RS03110 or MEMAR_RS03115 or MEMAR_RS09620 or MetaCyc_GH7L_648_MONOMER or MetaCyc_GH7L_1993_MONOMER or MetaCyc_GH7L_647_MONOMER or MetaCyc_GH7L_1994_MONOMER.
- H(+) + NADH(2-) + NH4(+) + 4-methyl-2-oxopentanoate <-> L-leucine zwitterion + H2O + NAD(+) in the intracellular. L-leucine:NAD+ oxidoreductase (deaminating) (EC 1.4.1.9), encoded by ilvE.
- 4-methyl-2-oxopentanoate + L-glutamate <-> L-leucine zwitterion + 2-oxoglutarate in the intracellular. L-Leucine:2-oxoglutarate aminotransferase (EC 2.6.1.42, 2.6.1.6, 2.6.1.67), encoded by ilvE or MetaCyc_GH7L_1771_MONOMER.
- 3-methyl-2-oxobutanoate + L-glutamate <-> L-valine zwitterion + 2-oxoglutarate in the intracellular. L-Valine:2-oxoglutarate aminotransferase (EC 2.6.1.42, 2.6.1.6), encoded by ilvE or MetaCyc_GH7L_1771_MONOMER.
- 2-oxoglutarate + L-isoleucine zwitterion <-> (S)-3-methyl-2-oxovalerate + L-glutamate in the intracellular. L-Isoleucine:2-oxoglutarate aminotransferase (EC 2.6.1.42, 2.6.1.67), encoded by ilvE or MetaCyc_GH7L_1771_MONOMER.
- H2O + (S)-3-methyl-2-oxovalerate <-> (2R,3R)-2,3-dihydroxy-3-methylpentanoate in the intracellular. (R)-2,3-Dihydroxy-3-methylpentanoate hydro-lyase (EC 4.2.1.9), encoded by ilvD or MetaCyc_GH7L_1003_MONOMER.
- H(+) + (R)-3-hydroxy-3-methyl-2-oxopentanoate + NADPH <-> (2R,3R)-2,3-dihydroxy-3-methylpentanoate + NADP(+) in the intracellular. (R)-2,3-Dihydroxy-3-methylpentanoate:NADP+ oxidoreductase (isomerizing) (EC 1.1.1.86), encoded by ilvC.
- H(+) + 3-hydroxy-3-methyl-2-oxobutanoate + NADPH <-> NADP(+) + 2,3-dihydroxy-3-methylbutanoate in the intracellular. (R)-2,3-Dihydroxy-3-methylbutanoate:NADP+ oxidoreductase (isomerizing) (EC 1.1.1.86), encoded by ilvC.
- 2,3-dihydroxy-3-methylbutanoate <-> H2O + 3-methyl-2-oxobutanoate in the intracellular. 2,3-Dihydroxy-3-methylbutanoate hydro-lyase (EC 4.2.1.9), encoded by ilvD or MetaCyc_GH7L_1003_MONOMER.
- H2O + acetyl-CoA(4-) + 3-methyl-2-oxobutanoate <-> H(+) + CoA + (2S)-2-isopropylmalate(2-) in the intracellular. acetyl-CoA:3-methyl-2-oxobutanoate C-acetyltransferase (thioester-hydrolysing, carboxymethyl-forming) (EC 2.3.3.13, 4.1.3.12), encoded by MEMAR_RS08190 or MetaCyc_GH7L_646_MONOMER.
- 3-methyl-2-oxobutanoate + L-alanine zwitterion <-> L-valine zwitterion + pyruvate in the intracellular. L-Valine:pyruvate aminotransferase (EC 2.6.1.66), encoded by ilvE.
- H2O + acetyl-CoA(4-) + pyruvate <-> H(+) + CoA + D-citramalate(2-) in the intracellular. R07399 (EC 2.3.1.182), encoded by MEMAR_RS05255 or MetaCyc_GH7L_1088_MONOMER.
- H2O + citraconate(2-) <-> D-citramalate(2-) in the intracellular. (R)-2-Methylmalate hydro-lyase (EC 4.2.1.35), encoded by MEMAR_RS03110 or MEMAR_RS03115 or MEMAR_RS09620 or MetaCyc_GH7L_1994_MONOMER.
- H(+) + 2-oxobutanoate + pyruvate <-> (S)-2-hydroxy-2-ethyl-3-oxobutanoate + CO(2) in the intracellular. pyruvate:2-oxobutanoate acetaldehydetransferase (decarboxylating) (EC 2.2.1.6, 4.1.3.18), encoded by ilvB or ilvN or MetaCyc_GH7L_1090_MONOMER or MetaCyc_GH7L_1089_MONOMER.
- (S)-2-hydroxy-2-ethyl-3-oxobutanoate <-> (R)-3-hydroxy-3-methyl-2-oxopentanoate in the intracellular. (S)-2-Aceto-2-hydroxybutanoate:NADP+ oxidoreductase (isomerizing) (EC 1.1.1.86, 5.4.99.3), encoded by ilvC.
- H(+) + 2 pyruvate <-> CO(2) + 2-acetyllactate in the intracellular. pyruvate:pyruvate acetaldehydetransferase (decarboxylating) (EC 2.2.1.6, 4.1.3.18), encoded by ilvB or ilvN or MetaCyc_GH7L_1090_MONOMER or MetaCyc_GH7L_1089_MONOMER.
- 3-hydroxy-3-methyl-2-oxobutanoate <-> 2-acetyllactate in the intracellular. 2-Acetolactate methylmutase (EC 1.1.1.86, 5.4.99.3), encoded by ilvC.
- H(+) + (2S)-2-isopropyl-3-oxosuccinate(2-) <-> CO(2) + 4-methyl-2-oxopentanoate in the intracellular. R01652 (EC 1.1.1.85), encoded by MEMAR_RS09610.
- H(+) + NADH(2-) + NH4(+) + 3-methyl-2-oxobutanoate <-> L-valine zwitterion + H2O + NAD(+) in the intracellular. L-Valine:NAD+ oxidoreductase(deaminating) (EC 1.4.1.23, 1.4.1.9), encoded by ilvE.
- H2O + L-isoleucine zwitterion + NAD(+) <-> H(+) + NADH(2-) + NH4(+) + (S)-3-methyl-2-oxovalerate in the intracellular. L-Isoleucine:NAD+ oxidoreductase(deaminating) (EC 1.4.1.9), encoded by ilvE.